AGORA2 Cutibacterium acnes HL001PA1: Heme synthesis
Organism: Cutibacterium acnes HL001PA1
10 reactions and 10 genes.

1. glutamate-1-semialdehyde aminotransferase (G1SAT), EC 5.4.3.8
   L-Glutamate 1-semialdehyde <=> 5-Amino-4-oxopentanoate  (cytosol)
   Genes: HMPREF9603_RS01620

2. Porphobilinogen Synthase (PPBNGS), EC 4.2.1.24
   2 5-Amino-4-oxopentanoate => 2 H2O + H+ + Porphobilinogen  (cytosol)

3. Hydroxymethylbilane Synthase (HMBS), EC 2.5.1.61, 4.3.1.8
   H2O + 4 Porphobilinogen => Hydroxymethylbilane + 4 Ammonium  (cytosol)
   Genes: HMPREF9603_RS01610

4. Uroporphyrinogen-Iii Synthase (UPP3S), EC 4.2.1.75
   Hydroxymethylbilane => H2O + Uroporphyrinogen III  (cytosol)
   Genes: HMPREF9603_RS01615 or HMPREF9603_RS01535

5. Uroporphyrinogen Decarboxylase (Uroporphyrinogen Iii) (UPPDC1), EC 4.1.1.37
   4 H+ + Uroporphyrinogen III => 4 CO2 + Coproporphyrinogen III  (cytosol)
   Genes: HMPREF9603_RS01600

6. Coproporphyrinogen Oxidase (O2 Required) (CPPPGO), EC 1.3.3.3
   Coproporphyrinogen III + 2 H+ + O2 => 2 CO2 + 2 H2O + Protoporphyrinogen IX  (cytosol)
   Genes: HMPREF9603_RS04880

7. protoporphyrin hydrolase (PPPH), EC 1.3.3.4
   3 O2 + 2 Protoporphyrinogen IX => 6 H2O + 2 Protoporphyrin  (cytosol)
   Genes: HMPREF9603_RS10215 or HMPREF9603_RS01605

8. Ferrochelatase, Cytosol (FCLTc)
   Fe2+ + Protoporphyrin => 2 H+ + Protoheme  (cytosol)
   Genes: HMPREF9603_RS01590

9. Heme O synthase (HEMEOS), EC 2.5.1.-
   Farnesyl diphosphate + H2O + Protoheme => Heme O + Diphosphate  (cytosol)
   Genes: HMPREF9603_RS07560

10. uroporphyrinogen decarboxylase (uroporphyrinogen I) (UPPDC2b), EC 4.1.1.37
   UroporphyrinogenI + 4 H+ => 4 CO2 + Coproporphyrinogen I  (cytosol)
   Genes: HMPREF9603_RS01600

Genes: HMPREF9603_RS04880, HMPREF9603_RS01590, HMPREF9603_RS01620, HMPREF9603_RS07560, HMPREF9603_RS01610, HMPREF9603_RS10215, HMPREF9603_RS01605, HMPREF9603_RS01615, HMPREF9603_RS01535, HMPREF9603_RS01600